One subsystem of AGORA2 Salmonella enterica subsp enterica serovar Enteritidis str 576709, a genome-scale metabolic model of Salmonella enterica subsp enterica serovar Enteritidis str 576709, version 2.01: 4 reactions and 9 genes.

reaction | equation | compartment | EC | gene rule | PMID
Retinol Dehydrogenase (All-Trans) | NAD+ + All-trans-Retinol ⇌ H+ + NADH + All-trans-Retinal | cytosol | 1.1.1.1, 1.1.1.105 | WP_000152558.1 or WP_000864924.1 or WP_000645184.1 or SEEE6709_RS30080 or SEEE6709_RS40140 | -
Retinol Isomerase (11-Cis) | All-trans-Retinol ⇌ 11-cis-retinol | cytosol | 5.2.1.7 | WP_001216335.1 | -
Long-Chain-Alcohol O-Fatty-Acyltransferase | Palmitoyl-CoA (n-C16:0CoA) + 11-cis-retinol ⇌ 11-Cis-Retinyl-Palmitate + CoA | cytosol | 2.3.1.75, 2.3.1.76, 2.3.1.135 | WP_000086692.1 or WP_000582935.1 or SEEE6709_RS33825 | -
Acyl-CoA:retinol O-acyltransferase | Acyl coenzyme A + All-trans-Retinol ⇌ Retinyl Ester + CoA + H+ | cytosol | - | SEEE6709_RS33825 or WP_000086692.1 or WP_000582935.1 | -

Genes: WP_000086692.1, WP_000582935.1, SEEE6709_RS33825, WP_000152558.1, WP_000864924.1, WP_000645184.1, SEEE6709_RS30080, SEEE6709_RS40140, WP_001216335.1

Subsystem: Vitamin A metabolism